AGORA2 Clostridium botulinum A str Hall: Exchange/demand reaction
Organism: Clostridium botulinum A str Hall
201 reactions and 115 genes.

1. Demand for ATP, Cytosolic (DM_atp_c_)
   ATP + H2O -> ADP + H+ + phosphate  (cytosol)
   MetaNetX MNXR892

2. DNA replication (dreplication)
   -> DNA replication  (cytosol)
   Genes: (g.1489.peg.1343) and (g.1489.peg.1939) and (g.1489.peg.332) and (g.1489.peg.1212) and (g.1489.peg.1514) and (g.1489.peg.2960 or g.1489.peg.1237) and (g.1489.peg.257) and (g.1489.peg.2474) and (g.1489.peg.1206) and (g.1489.peg.2745) and (g.1489.peg.3002) and (g.1489.peg.1893) and (g.1489.peg.2489) and (g.1489.peg.1534) and (g.1489.peg.2567) and (g.1489.peg.2441 or g.1489.peg.2192) and (g.1489.peg.2819) and (g.1489.peg.3182) and (g.1489.peg.3459 or g.1489.peg.994 or g.1489.peg.837 or g.1489.peg.2168)

3. Protein biosynthesis (pbiosynthesis)
   -> Protein biosynthesis  (cytosol)
   Genes: (g.1489.peg.1329) and (g.1489.peg.1510) and (g.1489.peg.2754) and (g.1489.peg.2637) and (g.1489.peg.2525) and (g.1489.peg.2810) and (g.1489.peg.2335) and (g.1489.peg.1314) and (g.1489.peg.2140) and (g.1489.peg.1256) and (g.1489.peg.2934) and (g.1489.peg.2464) and (g.1489.peg.2684) and (g.1489.peg.2800) and (g.1489.peg.2348) and (g.1489.peg.2014) and (g.1489.peg.678 or g.1489.peg.2639) and (g.1489.peg.2050) and (g.1489.peg.2106) and (g.1489.peg.2005) and (g.1489.peg.2681 or g.1489.peg.2330) and (g.1489.peg.2726) and (g.1489.peg.2163) and (g.1489.peg.609) and (g.1489.peg.2301) and (g.1489.peg.2231) and (g.1489.peg.2707) and (g.1489.peg.2401) and (g.1489.peg.2783) and (g.1489.peg.2625) and (g.1489.peg.2015) and (g.1489.peg.305) and (g.1489.peg.2248) and (g.1489.peg.2020) and (g.1489.peg.2926) and (g.1489.peg.887) and (g.1489.peg.2271 or g.1489.peg.95) and (g.1489.peg.1951) and (g.1489.peg.1180) and (g.1489.peg.2210) and (g.1489.peg.2847) and (g.1489.peg.2932) and (g.1489.peg.2883) and (g.1489.peg.1287) and (g.1489.peg.2440) and (g.1489.peg.2037) and (g.1489.peg.1338) and (g.1489.peg.2243) and (g.1489.peg.2331) and (g.1489.peg.696 or g.1489.peg.2153) and (g.1489.peg.2230) and (g.1489.peg.2597) and (g.1489.peg.2255) and (g.1489.peg.2482) and (g.1489.peg.2431) and (g.1489.peg.3286) and (g.1489.peg.2662) and (g.1489.peg.2623) and (g.1489.peg.2658) and (g.1489.peg.2112) and (g.1489.peg.2705) and (g.1489.peg.2739) and (g.1489.peg.250) and (g.1489.peg.1169) and (g.1489.peg.1027) and (g.1489.peg.3310) and (g.1489.peg.2519) and (g.1489.peg.2134) and (g.1489.peg.2277) and (g.1489.peg.2052) and (g.1489.peg.2394) and (g.1489.peg.2771) and (g.1489.peg.3051) and (g.1489.peg.2341)

4. RNA transcription (rtranscription)
   -> RNA transcription  (cytosol)
   Genes: (g.1489.peg.3376 or g.1489.peg.1904) and (g.1489.peg.1238 or g.1489.peg.2587) and (g.1489.peg.544) and (g.1489.peg.2805) and (g.1489.peg.1532) and (g.1489.peg.1860) and (g.1489.peg.2007) and (g.1489.peg.2447) and (g.1489.peg.1835) and (g.1489.peg.1309) and (g.1489.peg.2562)

Boundary reactions, cytosol, leaves the system: 5-deoxyribose; 5-Methylthio-D-ribose; glycolaldehyde; Hydroquinone; Sodium; Biotin; 5-Deoxyadenosine; L-homocysteine; teichuronic acid (GlcA + GalNac, 45 repeating unit).

Boundary reactions, cytosol, both ways: 4,5-dihydroxy-2,3-pentanedione; Produced biomass; Peptidoglycan polymer (n-1 subunits); Reduced glutathione; Ubiquinone-8; Sulfur.

Boundary reactions, extracellular space, both ways: 1,5-Diaminopentane; meso-2,6-Diaminoheptanedioate; 2-Dehydro-3-deoxy-D-gluconate; 4-Aminobenzoate; 4-Amino-5-hydroxymethyl-2-methylpyrimidine; 4-hydroxyphenylacetate; 5-Aminopentanoate; 5-Fluorouracil; 7-Aminoclonazepam; L-cysteate(1-); Valeric Acid; Acetate; Acetaldehyde; N-acetyl-D-glucosamine; Adenine; Adenosine; Adenosylcobalamin; L-alanine; L-alanyl-L-aspartate; L-alanyl-L-glutamine; L-alanyl-L-glutamate; L-alanylglycine; L-alanyl-L-histidine; L-alanyl-L-leucine; L-alanyl-L-threonine; Allantoin; 7-Amino Nitrozepam; L-arabinose; Arbutin; L-arginine; Arsenobetaine; arsenite; arsenate; L-aspartate; Biotin; butanol; Butyrate; butanesulfonate; calcium(2+); Cob(I)alamin; Cob(II)alamin; Cadmium; cellobiose; L-cysteinylglycine; Chloramphenicol; Choline; Citrate; Chloride; Carbon dioxide; Co2+; chromate; cytosine; Cu2+; L-cysteine; Cytidine; Clonazepam; 2-deoxyadenosine; Deoxycytidine; Gemcitabine; 2,2-Difluorodeoxyuridine; Deoxyguanosine; Deoxyinosine; 2-deoxy-D-ribose; Deoxyuridine; ethanesulfonate; Ethanol; 5-Fluorocytosine; Fe2+; Fe3+; Folate; Formate; D-Fructose; Fumarate; galactitol; D-Glucosamine; D-glucose; L-glutamine; L-glutamate; Glycine; Glycyl-L-asparagine; Glycyl-L-aspartate; glycine betaine; Glycerol; Glycerol 3-phosphate; Gly-Cys; Glycyl-L-glutamine; Glycyl-L-glutamate; Glycylleucine; Glycyl-L-methionine; Glycylphenylalanine; Glycylproline; Glycyl-L-tyrosine; Guanine; proton; Hydrogen; Water; Hydrogen sulfide; hexanesulfonate; Hg2+; L-histidine; Hypoxanthine; L-isoleucine; indole-3-acetate; Indole-3-propionate; Indolelactate; Indole; Inosine; Isethionic acid; Isobutyrate, 2-Methylpropanoate; Isocaproate; Isovalerate, 3-Methylbutanoate; potassium; D-lactate; L-lactate; L-leucine; L-lysine; Maltose; Maltohexaose; maltotriose; D-Mannose; D-Methionine; L-methionine; L-methionyl-L-alanine; L-Methionine Sulfoxide; magnesium; Mn2+; D-Mannitol; 3-(n-Morpholino)Propanesulfonic Acid; Menaquinone 7; methanesulfonate; Sodium; Nicotinate; Nitrosochloramphenicol; Ammonium; Nitrite; Nitrate; Nitrazepam, Benzalin, Neozepam; O2; octadecanoate (n-C18:0); Ornithine; phenylacetate; Lead; p-Cresol; L-phenylalanine; keto-phenylpyruvate; hydrogenphosphate; (R)-Pantothenate; Propionate; Phenylpropanoate; L-proline.

Boundary reactions, extracellular space, both ways: Putrescine; Pyridoxamine; Pyridoxal; Pyridoxine; Ubiquinone-8; (R)-3-(4-Hydroxyphenyl)propionate; D-ribose; Riboflavin; Salicin; D-glucitol; L-serine; Siroheme; sulfate; Spermidine; Sucrose; sulfoacetate; Taurine; Thiamin; L-threonine; Thymidine; trimethylamine; Trehalose; L-tryptophan; Tryptamine; L-tyrosine; uracil; Urea; Uridine; L-valine; Xanthine; aldehydo-D-xylose; Zinc.